Folate biosynthesis in Borrelia hermsii (strain DAH)
Subsystem of Path2Models BMID000000140647, a genome-scale metabolic model of Borrelia hermsii (strain DAH). It holds 3 reactions.
The model assigns no subsystems; reactions are grouped by the KEGG pathway of their KEGG reaction, so a group may be only a fragment of its pathway. Arrows are two-way because the pipeline did not curate directions.

reaction | equation | compartment | EC | gene rule | PMID
7-aminomethyl-7-carbaguanine:NADP+ oxidoreductase | 3 H(+) + 7-cyano-7-deazaguanine + 2 NADPH <=> 7-ammoniomethyl-7-deazaguanine + 2 NADP(+) | intracellular | 1.7.1.13 | - | -
5,6,7,8-tetrahydrofolate:NADP+ oxidoreductase | H(+) + dihydrofolate(2-) + NADPH <=> NADP(+) + (6S)-5,6,7,8-tetrahydrofolate | intracellular | 1.5.1.3 | - | -
7,8-dihydropteroate:L-glutamate ligase (ADP-forming) | H(+) + dihydrofolate(2-) + ADP + phosphate <=> ATP + L-glutamate + 7,8-dihydropteroate | intracellular | 6.3.2.12, 6.3.2.17 | - | -